One subsystem of SRR9205560.asm1 (Gibbons-Lab/2021_microbiome_course_data), a genome-scale metabolic model of an organism or community that the file does not name: 6 reactions and 7 genes.
The model file names no subsystems; reactions are grouped by the subsystem or pathway that their identifiers have in BiGG, VMH, KEGG or MetaCyc, so a group may be only a fragment of its pathway.

- 4-aminobenzoate-glutamate [extracellular space] + H+ [extracellular space] -> 4-aminobenzoate-glutamate [cytosol] + H+ [cytosol]. ABG4t2, encoded by k141_61_138.
- Calcium [cytosol] + Sodium [extracellular space] <-> Calcium [extracellular space] + Sodium [cytosol]. CAt6, encoded by k141_52_176.
- Beta D-Galactose [extracellular space] + H+ [extracellular space] -> Beta D-Galactose [cytosol] + H+ [cytosol]. GALt2_3, no gene assigned.
- H+ [extracellular space] + Sodium [extracellular space] -> H+ [cytosol] + Sodium [cytosol]. NAt6, encoded by k141_137_283 or k141_190_256 or k141_60_8.
- H+ [extracellular space] + D-Sorbitol [extracellular space] -> H+ [cytosol] + D-Sorbitol [cytosol]. D sorbitol transport in via proton symport, encoded by k141_52_165.
- Sodium [extracellular space] + Phosphate [extracellular space] -> Sodium [cytosol] + Phosphate [cytosol]. Major Facilitator(MFS) TCDB:2.A.1.14.6, encoded by k141_156_87.

Genes: k141_61_138, k141_52_176, k141_137_283, k141_190_256, k141_60_8, k141_52_165, k141_156_87

Subsystem: Secondary transporters